Cecum.out.p_ctg.gfa.seq.fa.len.circular.fa.152 (ParkinsonLab/ChickenGIT_modeling): L-threonine biosynthesis
Organism: an organism or community that the file does not name
3 reactions and 1 gene.

1. ATP:L-homoserine O-phosphotransferase (rxn01300_c0), EC 2.7.1.39
   ATP + L-Homoserine => H+ + ADP + O-Phospho-L-homoserine  (cytosol)

2. O-phospho-L-homoserine phosphate-lyase (adding water;L-threonine-forming) (rxn01069_c0), EC 4.2.3.1
   H2O + O-Phospho-L-homoserine <=> Phosphate + L-Threonine  (cytosol)
   Genes: Cecum_out_p_ctg_gfa_seq_fa_len_circular__1825932_1827356

3. O-Phospho-4-hydroxy-L-threonine phospho-lyase (adding water) (rxn03446_c0), EC 4.2.3.1
   H2O + 4-(Phosphonooxy)-threonine <=> Phosphate + 4-Hydroxy-L-threonine  (cytosol)
   Genes: Cecum_out_p_ctg_gfa_seq_fa_len_circular__1825932_1827356